NAD Metabolism in an organism or community that the file does not name
Subsystem of SRR9222056.asm1 (Gibbons-Lab/2021_microbiome_course_data), a genome-scale metabolic model of an organism or community that the file does not name. It holds 6 reactions and 4 genes.
The model file names no subsystems; reactions are grouped by the subsystem or pathway that their identifiers have in BiGG, VMH, KEGG or MetaCyc, so a group may be only a fragment of its pathway.

1. Deamino-NAD+ nucleotidohydrolase, EC 3.6.1.22, 3.6.1.9
   Deamino-NAD+ + H2O → AMP + 2 H+ + Nicotinate D-ribonucleotide  (cytosol)
   Genes: k79_56_7

2. 5'-nucleotidase, EC 3.1.3.-, 3.1.3.5
   H2O + Nicotinate D-ribonucleotide → Nicotinate D-ribonucleoside + Phosphate  (cytosol)
   Genes: k79_7_10

3. Nicotinate-mononucleotide adenylyltransferase, EC 6.3.5.1
   ATP + Deamino-NAD+ + L-Glutamine + H2O → AMP + L-Glutamate + H+ + Nicotinamide adenine dinucleotide + Diphosphate  (cytosol)
   Genes: k79_10_10

4. Nicotinamide ribonucleotide phosphohydrolase, EC 3.1.3.-, 3.1.3.5
   H2O + NMN → Phosphate + N Ribosylnicotinamide  (cytosol)
   Genes: k79_7_10

5. Purine nucleoside phosphorylase, EC 2.4.2.1
   Phosphate + N Ribosylnicotinamide ⇌ H+ + Nicotinamide + Alpha-D-Ribose 1-phosphate  (cytosol)
   Genes: k79_79_61

6. NMN synthetase, EC 2.4.2.12
   H+ + Nicotinamide + 5-Phospho-alpha-D-ribose 1-diphosphate → NMN + Diphosphate  (cytosol)